Pinene, camphor and geraniol degradation - Sphingobacterium sp. B29
KEGG pathway sphn00907
Organism: Sphingobacterium sp. B29 (Prokaryotes > Bacteria > Bacteroidota > Sphingobacterium)
Derived from the reference map by orthology, which does not show that the pathway is active here.
Class: Metabolism > Metabolism of terpenoids and polyketides

[Reactions]
3-Hydroxy-3-(4-methylpent-3-en-1-yl)glutaryl-CoA => 7-Methyl-3-oxo-6-octenoyl-CoA. 3-Hydroxy-3-(4-methylpent-3-en-1-yl)glutaryl-CoA <=> 7-Methyl-3-oxo-6-octenoyl-CoA + Acetate (R08090, EC 4.1.3.4). Catalysed by hydroxymethylglutaryl-CoA lyase: BV902_19460.
7-Methyl-3-oxo-6-octenoyl-CoA => 5-Methylhex-4-enoyl-CoA. 7-Methyl-3-oxo-6-octenoyl-CoA + CoA <=> 5-Methylhex-4-enoyl-CoA + Acetyl-CoA (R08091, EC 2.3.1.16). Catalysed by acetyl-CoA acyltransferase: BV902_26330.
(2E)-5-Methylhexa-2,4-dienoyl-CoA => 3-Hydroxy-5-methylhex-4-enoyl-CoA. (2E)-5-Methylhexa-2,4-dienoyl-CoA + H2O <=> 3-Hydroxy-5-methylhex-4-enoyl-CoA (R08093, EC 4.2.1.17). Catalysed by 3-hydroxyacyl-CoA dehydrogenase / enoyl-CoA hydratase / 3-hydroxybutyryl-CoA epimerase: BV902_18265.
3-Hydroxy-5-methylhex-4-enoyl-CoA => 5-Methyl-3-oxo-4-hexenoyl-CoA. 3-Hydroxy-5-methylhex-4-enoyl-CoA + NAD+ <=> 5-Methyl-3-oxo-4-hexenoyl-CoA + NADH + H+ (R08094, EC 1.1.1.35). Catalysed by 3-hydroxyacyl-CoA dehydrogenase: BV902_22405; 3-hydroxyacyl-CoA dehydrogenase / enoyl-CoA hydratase / 3-hydroxybutyryl-CoA epimerase: BV902_18265.
5-Methyl-3-oxo-4-hexenoyl-CoA => 3-Methylcrotonyl-CoA. 5-Methyl-3-oxo-4-hexenoyl-CoA + CoA <=> 3-Methylcrotonyl-CoA + Acetyl-CoA (R08095, EC 2.3.1.16). Catalysed by acetyl-CoA acyltransferase: BV902_26330.
cis-2-Methyl-5-isopropylhexa-2,5-dienoyl-CoA => 3-Hydroxy-2,6-dimethyl-5-methylene-heptanoyl-CoA. cis-2-Methyl-5-isopropylhexa-2,5-dienoyl-CoA + H2O <=> 3-Hydroxy-2,6-dimethyl-5-methylene-heptanoyl-CoA (R06411, EC 4.2.1.17). Catalysed by 3-hydroxyacyl-CoA dehydrogenase / enoyl-CoA hydratase / 3-hydroxybutyryl-CoA epimerase: BV902_18265.
trans-2-Methyl-5-isopropylhexa-2,5-dienoyl-CoA => 3-Hydroxy-2,6-dimethyl-5-methylene-heptanoyl-CoA. trans-2-Methyl-5-isopropylhexa-2,5-dienoyl-CoA + H2O <=> 3-Hydroxy-2,6-dimethyl-5-methylene-heptanoyl-CoA (R06412, EC 4.2.1.17). Catalysed by 3-hydroxyacyl-CoA dehydrogenase / enoyl-CoA hydratase / 3-hydroxybutyryl-CoA epimerase: BV902_18265.
